Cardiolipin Biosynthesis CL(a-13:0/i-12:0/i-17:0/i-22:0) (SMP0045470, PW046376)

Organism: Homo sapiens
Category: Disease

Summary:
Cardiolipin (CL) is an important component of the inner mitochondrial membrane where it constitutes about 20% of the total lipid composition. It is essential for the optimal function of numerous enzymes that are involved in mitochondrial energy metabolism. (Wikipedia) Cardiolipin biosynthesis occurs mainly in the mitochondria, but there also exists an alternative synthesis route for CDP-diacylglycerol that takes place in the endoplasmic reticulum. This second route may supplement this pathway. All membrane-localized enzymes are coloured dark green in the image. First, dihydroxyacetone phosphate (or glycerone phosphate) from glycolysis is used by the cytosolic enzyme glycerol-3-phosphate dehydrogenase [NAD(+)] to synthesize sn-glycerol 3-phosphate. Second, the mitochondrial outer membrane enzyme glycerol-3-phosphate acyltransferase esterifies an acyl-group to the sn-1 position of sn-glycerol 3-phosphate to form 1-acyl-sn-glycerol 3-phosphate (lysophosphatidic acid or LPA). Third, the enzyme 1-acyl-sn-glycerol-3-phosphate acyltransferase converts LPA into phosphatidic acid (PA or 1,2-diacyl-sn-glycerol 3-phosphate) by esterifying an acyl-group to the sn-2 position of the glycerol backbone. PA is then transferred to the inner mitochondrial membrane to continue cardiolipin synthesis. Fourth, magnesium-dependent phosphatidate cytidylyltransferase catalyzes the conversion of PA into CDP-diacylglycerol. Fifth, CDP-diacylglycerol--glycerol-3-phosphate 3-phosphatidyltransferase synthesizes phosphatidylglycerophosphate (PGP). Sixth, phosphatidylglycerophosphatase and protein-tyrosine phosphatase dephosphorylates PGP to form phosphatidylglycerol (PG). Last, cardiolipin synthase catalyzes the synthesis of cardiolipin by transferring a phosphatidyl group from a second CDP-diacylglycerol to PG. It requires a divalent metal cation cofactor. Newly synthesized cardiolipins undergo remodeling, a process carried out by the enzyme tafazzin. A mutated tafazzin gene disrupts this post-synthetic remodeling and causes Barth syndrome (BTHS), an X-linked human disease (PMID: 16973164). BTHS patients seem to lack acyl specificity and consequently, many potential cardiolipin species can exist (PMID: 16226238).

Steps:
1. NADH + Dihydroxyacetone phosphate + Hydrogen Ion => NAD + Glycerol 3-phosphate; catalysed by Glycerol-3-phosphate dehydrogenase [NAD(+)], cytoplasmic (GPD1)
2. Anteisotridecanoyl-CoA + Glycerol 3-phosphate => Coenzyme A + LPA(a-13:0/0:0); catalysed by Glycerol-3-phosphate acyltransferase 1, mitochondrial (GPAM)
3. Isododecanoyl-CoA + LPA(a-13:0/0:0) => Coenzyme A + PA(a-13:0/i-12:0); catalysed by 1-acyl-sn-glycerol-3-phosphate acyltransferase epsilon (AGPAT5)
4. PA(a-13:0/i-12:0) + Cytidine triphosphate => CDP-DG(a-13:0/i-12:0) + Pyrophosphate; catalysed by Phosphatidate cytidylyltransferase 2 (CDS2); EC 2.7.7.41
5. CDP-DG(a-13:0/i-12:0) + Glycerol 3-phosphate => Cytidine monophosphate + PGP(a-13:0/i-12:0); catalysed by CDP-diacylglycerol--glycerol-3-phosphate 3-phosphatidyltransferase, mitochondrial (PGS1); EC 2.7.8.5
6. Water + PGP(a-13:0/i-12:0) => PG(a-13:0/i-12:0) + Phosphate; catalysed by Phosphatidylglycerophosphatase and protein-tyrosine phosphatase 1 (PTPMT1)
7. PG(a-13:0/i-12:0) + CDP-DG(i-17:0/i-22:0) => Cytidine monophosphate + CL(a-13:0/i-12:0/i-17:0/i-22:0); catalysed by Cardiolipin synthase (CRLS1)

Linked pathways:
Glycolysis via Dihydroxyacetone phosphate

Proteins:
Phosphatidate cytidylyltransferase 2 (CDS2, O95674); Cardiolipin synthase (CRLS1, Q9UJA2); CDP-diacylglycerol--glycerol-3-phosphate 3-phosphatidyltransferase, mitochondrial (PGS1, Q32NB8); Glycerol-3-phosphate acyltransferase 1, mitochondrial (GPAM, Q9HCL2); Glycerol-3-phosphate dehydrogenase [NAD(+)], cytoplasmic (GPD1, P21695); Phosphatidylglycerophosphatase and protein-tyrosine phosphatase 1 (PTPMT1, Q8WUK0); 1-acyl-sn-glycerol-3-phosphate acyltransferase epsilon (AGPAT5, Q9NUQ2)

Metabolites:
Anteisotridecanoyl-CoA; CDP-DG(a-13:0/i-12:0); CDP-DG(i-17:0/i-22:0); CL(a-13:0/i-12:0/i-17:0/i-22:0); Coenzyme A; Cytidine monophosphate; Cytidine triphosphate; Dihydroxyacetone phosphate; Glycerol 3-phosphate; Hydrogen Ion; Isododecanoyl-CoA; LPA(a-13:0/0:0); NAD; NADH; PA(a-13:0/i-12:0); PG(a-13:0/i-12:0); PGP(a-13:0/i-12:0); Phosphate; Pyrophosphate; Water

References:
PMID 16678169, PMID 21173190, PMID 22409430, PMID 18238778, PMID 16460752, PMID 24549054, PMID 7772607, PMID 14702039, PMID 17974005